Model Exported from COBRA Toolbox (hzauzqy/Exogenous-Nutrients): Alanine, aspartate and glutamate metabolism
Organism: Pseudomonas aeruginosa PAO1
15 reactions and 25 genes.
The model file names no subsystems; reactions are grouped by the subsystem or pathway that their identifiers have in BiGG, VMH, KEGG or MetaCyc, so a group may be only a fragment of its pathway.

1. L-Glutamate:NADP+ oxidoreductase (transaminating) (rxn00085), EC 1.4.1.13, 1.4.1.14
   NADP + 2 L-Glutamate ⇌ NADPH + 2-Oxoglutarate + L-Glutamine + H+  (cytosol)
   Genes: gltB [PA5036] and gltD [PA5035]

2. L-Glutamate:NADP+ oxidoreductase (deaminating) (rxn00184), EC 1.4.1.3, 1.4.1.4, 1.4.1.13
   H2O + NADP + L-Glutamate ⇌ NADPH + NH3 + 2-Oxoglutarate + H+  (cytosol)
   Genes: gdhA [PA4588]

3. 4-Aminobutanoate:2-oxoglutarate aminotransferase (rxn01204), EC 2.6.1.19
   2-Oxoglutarate + GABA ⇌ L-Glutamate + 4-Oxobutanoate  (cytosol)
   Genes: PA0266

4. L-Glutamate:ammonia ligase (ADP-forming) (rxn00187), EC 6.3.1.2
   ATP + NH3 + L-Glutamate → ADP + Phosphate + L-Glutamine + H+  (cytosol)
   Genes: PA3356 or spuI [PA0296] or PA2040 or PA5522 or PA5508 or spuB [PA0298] or glnA [PA5119]

5. L-aspartate:L-glutamine amido-ligase (AMP-forming) (rxn00416), EC 6.3.5.4
   H2O + ATP + L-Aspartate + L-Glutamine → PPi + AMP + L-Glutamate + L-Asparagine  (cytosol)
   Genes: phzH [PA0051] or PA3459 or PA2084

6. L-Alanine:2-oxoglutarate aminotransferase (rxn00191), EC 2.6.1.2
   2-Oxoglutarate + L-Alanine ⇌ Pyruvate + L-Glutamate  (cytosol)
   Genes: PA2828

7. L-Aspartate:2-oxoglutarate aminotransferase (rxn00260), EC 2.6.1.1
   2-Oxoglutarate + L-Aspartate ⇌ L-Glutamate + Oxaloacetate  (cytosol)
   Genes: aruH [PA4976]

8. L-Glutamine:D-fructose-6-phosphate aminotransferase (hexose (rxn00555), EC 2.6.1.16
   L-Glutamine + D-fructose-6-phosphate ⇌ L-Glutamate + D-Glucosamine phosphate  (cytosol)
   Genes: glmS [PA5549]

9. L-Asparagine amidohydrolase (rxn00342), EC 3.5.1.1, 3.5.1.38
   H2O + L-Asparagine → NH3 + L-Aspartate  (cytosol)
   Genes: ansA [PA2253] or ansB [PA1337]

10. L-Citrulline:L-aspartate ligase (AMP-forming) (rxn01434), EC 6.3.4.5
   ATP + L-Aspartate + Citrulline ⇌ PPi + AMP + L-Argininosuccinate  (cytosol)
   Genes: argG [PA3525]

11. N-(L-Argininosuccinate) arginie-lyase (rxn00802), EC 4.3.2.1
   L-Argininosuccinate ⇌ L-Arginine + Fumarate  (cytosol)
   Genes: argH [PA5263]

12. L-Aspartate ammonia-lyase (rxn00347), EC 3.5.1.38, 4.3.1.1
   L-Aspartate ⇌ NH3 + Fumarate  (cytosol)
   Genes: aspA [PA5429]

13. L-Glutamine amidohydrolase (rxn00189), EC 3.5.1.2, 3.5.1.38, 6.3.5.5
   H2O + L-Glutamine → NH3 + L-Glutamate  (cytosol)
   Genes: PA1638

14. Succinate-semialdehyde:NADP+ oxidoreductase (rxn00509), EC 1.2.1.16
   H2O + NADP + 4-Oxobutanoate → NADPH + Succinate + 2 H+  (cytosol)
   Genes: gabD [PA0265]

15. Succinate-semialdehyde:NAD+ oxidoreductase (rxn00508), EC 1.2.1.16, 1.2.1.24
   H2O + NAD + 4-Oxobutanoate → NADH + Succinate + 2 H+  (cytosol)
   Genes: aruD [PA0898]